One subsystem of Path2Models BMID000000141720, a genome-scale metabolic model of Pseudoalteromonas atlantica (strain T6c / ATCC BAA-1087): 2 reactions and 3 genes.
The model assigns no subsystems; reactions are grouped by the KEGG pathway of their KEGG reaction, so a group may be only a fragment of its pathway. Arrows are two-way because the pipeline did not curate directions.

- H2O + penicillin <=> penicilloic acid in the intracellular. Penicillin hydrolase (EC 3.5.2.6), encoded by Patl_3874 or Patl_4159.
- isopenicillin N(1-) + 2 H2O <=> N-[(5S)-5-ammonio-5-carboxylatopentanoyl]-L-cysteinyl-D-valinate + dioxygen in the intracellular. R04872 (EC 1.21.3.1), encoded by Patl_0531.

Genes: Patl_3874, Patl_4159, Patl_0531

Subsystem: Penicillin and cephalosporin biosynthesis